Drug metabolism - other enzymes in Gardnerella vaginalis
Subsystem of 2702.475 (emmamglass/bacterialvaginosis_interactions), a genome-scale metabolic model of Gardnerella vaginalis. It holds 6 reactions and 5 genes.
The model file names no subsystems; reactions are grouped by the subsystem or pathway that their identifiers have in BiGG, VMH, KEGG or MetaCyc, so a group may be only a fragment of its pathway.
The model names genes by KEGG entries, such as gva:HMPREF0424_1133. These are probably homologs, not this organism's own genes.

1. 6-Methylthiopurine 5'-Monophosphate Ribonucleotide:Diphosphate Phospho-D-Ribosyltransferase (rxn11766_c), EC 2.4.2.8
   6-Methylmercaptopurine + PRPP ⇌ 6-Methylthioinosine-5'-monophosphate + PPi + H+  (cytosol)
   Genes: gva:HMPREF0424_1133

2. 6-Thioinosine 5'-Monophosphate:Diphosphate Phospho-D-Ribosyltransferase (rxn11765_c), EC 2.4.2.8
   Mercaptopurine + PRPP ⇌ 6-Thioinosine 5'-monophosphate + PPi + H+  (cytosol)
   Genes: gva:HMPREF0424_1133

3. 6-thioinosine 5'-monophosphate:NAD+ oxidoreductase (rxn11768_c), EC 1.1.1.205
   6-Thioinosine 5'-monophosphate + H2O + NAD ⇌ 6-Thioxanthine 5'-monophosphate + NADH + H+  (cytosol)
   Genes: gva:HMPREF0424_1082 or gva:HMPREF0424_0814

4. 6-Thioxanthine 5'-Monophosphate:L-Glutamine Amido-Ligase (Amp-Forming) (rxn11772_c), EC 6.3.5.2
   6-Thioxanthine 5'-monophosphate + H2O + ATP + L-Glutamine ⇌ 6-Thioguanosine monophosphate + PPi + AMP + L-Glutamate + 3 H+  (cytosol)
   Genes: gva:HMPREF0424_0626

5. 6-Thioguanosine Monophosphate:Diphosphate Phospho-D-Ribosyltransferase (rxn11773_c), EC 2.4.2.8
   Thioguanine + PRPP ⇌ PPi + H+ + 6-Thioguanosine monophosphate  (cytosol)
   Genes: gva:HMPREF0424_1133

6. 5-fluorouridine:phosphate alpha-D-ribosyltransferase (rxn11757_c), EC 2.4.2.3
   5-FU + Ribose 1-phosphate → 5-Fluorouridine + Phosphate  (cytosol)
   Genes: atm:ANT_25940